Nitrogen metabolism in Enterobacter roggenkampii
Subsystem of 1812935.7 (emmamglass/ProbioticsAndWomensHealth), a genome-scale metabolic model of Enterobacter roggenkampii. It holds 5 reactions and 13 genes.
The model file names no subsystems; reactions are grouped by the subsystem or pathway that their identifiers have in BiGG, VMH, KEGG or MetaCyc, so a group may be only a fragment of its pathway.
Gene identifiers with a prefix, such as ern:BFV67_03265, appear to be sequence matches in KEGG and can belong to other species.

reaction | equation | compartment | EC | gene rule | PMID
rxn01016_c: ATP:carbamate phosphotransferase | Carbamate + ATP <=> ADP + Carbamoylphosphate | cytosol | 2.7.2.2 | ern:BFV67_03265 or ern:BFV67_17010 or ern:BFV67_03270 or ern:BFV67_02460 or haxi:HAALTHF_04080n | -
rxn14250_c: ethylnitronate:oxygen 2-oxidoreductase (nitrite-forming) | Ethylnitronate + O2 + H+ + FMNH2 <=> H2O + FMN + Acetaldehyde + Nitrite | cytosol | 1.13.12.16 | bao:BAMF_2926 or amij:EQM06_11510 | -
rxn14028_c: ammonium-hydroxide:NADP+ oxidoreductase | 3 NADH + 4 H+ + Nitrite => NH4OH + H2O + 3 NAD | cytosol | 1.7.1.4 | ern:BFV67_20395 or lni:CWR52_22200 or ern:BFV67_20390 | -
rxn27936_c: Hydroxylamine Reductase (Nadh) | Hydroxylamine + NADH + 2 H+ => H2O + NAD + NH3 | cytosol | 1.7.1.10, 1.7.99.1 | ern:BFV67_06985 | -
rxn06874_c: reduced ferredoxin:dinitrogen oxidoreductase (ATP-hydrolysing) | N2 + 16 H2O + 16 ATP + 8 Reducedferredoxin <=> 16 ADP + 16 Phosphate + 2 NH3 + 6 H+ + 8 Oxidizedferredoxin + H2 | cytosol | 1.18.6.1 | mok:Metok_0807 or dku:Desku_2205 | -

Genes: ern:BFV67_20395, lni:CWR52_22200, ern:BFV67_20390, ern:BFV67_03265, ern:BFV67_17010, ern:BFV67_03270, ern:BFV67_02460, haxi:HAALTHF_04080n, bao:BAMF_2926, amij:EQM06_11510, ern:BFV67_06985, mok:Metok_0807, dku:Desku_2205